Terpenoid backbone biosynthesis in Clostridium bartlettii DSM 16795
Subsystem of AGORA2 Clostridium bartlettii DSM 16795, a genome-scale metabolic model of Clostridium bartlettii DSM 16795, version 2.01. It holds 13 reactions and 8 genes.

1. 1-deoxy-D-xylulose 5-phosphate synthase (DXPS), EC 4.1.3.37
   Glyceraldehyde 3-phosphate + H+ + Pyruvate -> CO2 + 1-deoxy-D-xylulose 5-phosphate  (cytosol)
   Genes: 445973.7.191.peg
   MetaNetX MNXR55306

2. 1-deoxy-D-xylulose reductoisomerase, reversible (DXPRIr), EC 1.1.1.267
   1-deoxy-D-xylulose 5-phosphate + H+ + NADPH <-> 2-C-methyl-D-erythritol 4-phosphate + NADP+  (cytosol)
   Genes: 445973.7.peg.1446
   MetaNetX MNXR1818

3. 2-C-methyl-D-erythritol 4-phosphate cytidylyltransferase (MEPCT), EC 2.7.7.60
   2-C-methyl-D-erythritol 4-phosphate + CTP + H+ -> 4-(cytidine 5-diphospho)-2-C-methyl-D-erythritol + Diphosphate  (cytosol)
   Genes: 445973.7.peg.162
   MetaNetX MNXR69431

4. 4-(cytidine 5-diphospho)-2-C-methyl-D-erythritol kinase (CDPMEK), EC 2.7.1.148
   4-(cytidine 5-diphospho)-2-C-methyl-D-erythritol + ATP -> 2-phospho-4-(cytidine 5-diphospho)-2-C-methyl-D-erythritol + ADP + H+  (cytosol)
   Genes: 445973.7.peg.199
   MetaNetX MNXR1102

5. 2-C-methyl-D-erythritol 2,4-cyclodiphosphate synthase (MECDPS), EC 4.6.1.12
   2-phospho-4-(cytidine 5-diphospho)-2-C-methyl-D-erythritol -> 2-C-methyl-D-erythritol 2,4-cyclodiphosphate + CMP  (cytosol)
   Genes: 445973.7.peg.163
   MetaNetX MNXR3474

6. 2C-methyl-D-erythritol 2,4 cyclodiphosphate dehydratase (MECDPDH2), EC 1.17.7.1
   2-C-methyl-D-erythritol 2,4-cyclodiphosphate + NADH -> 1-hydroxy-2-methyl-2-(E)-butenyl 4-diphosphate + H2O + NAD+  (cytosol)
   Genes: 445973.7.peg.1448
   MetaNetX MNXR55700

7. 1-hydroxy-2-methyl-2-(E)-butenyl 4-diphosphate reductase (dmpp) (DMPPS), EC 1.17.1.2
   1-hydroxy-2-methyl-2-(E)-butenyl 4-diphosphate + H+ + NADH -> Dimethylallyl diphosphate + H2O + NAD+  (cytosol)
   Genes: 445973.7.peg.1775
   MetaNetX MNXR68731

8. 4-hydroxy-3-methylbut-2-enyl diphosphate reductase (NADP), reversible (DMPPS2r), EC 1.17.1.2
   1-hydroxy-2-methyl-2-(E)-butenyl 4-diphosphate + H+ + NADPH <-> Dimethylallyl diphosphate + H2O + NADP+  (cytosol)
   Genes: 445973.7.peg.1775
   MetaNetX MNXR71767

9. 1-hydroxy-2-methyl-2-(E)-butenyl 4-diphosphate reductase (ipdp) (IPDPS), EC 1.17.1.2
   1-hydroxy-2-methyl-2-(E)-butenyl 4-diphosphate + H+ + NADH -> H2O + Isopentenyl diphosphate + NAD+  (cytosol)
   Genes: 445973.7.peg.1775
   MetaNetX MNXR55660

10. geranylgeranyltranstransferase (GGTT), EC 2.5.1.81
   2-trans,6-trans,10-trans-geranylgeranyl diphosphate(3-) + Isopentenyl diphosphate -> all-trans-Pentaprenyl diphosphate + Diphosphate  (cytosol)
   Genes: 445973.7.peg.295
   MetaNetX MNXR71442

11. trans-pentaprenyltranstransferase (PPTT), EC 2.5.1.90
   Isopentenyl diphosphate + all-trans-Pentaprenyl diphosphate -> all-trans-Hexaprenyl diphosphate + Diphosphate  (cytosol)
   Genes: 445973.7.peg.295
   MetaNetX MNXR74519

12. trans-hexaprenyltranstransferase (HEXTT), EC 2.5.1.30
   all-trans-Hexaprenyl diphosphate + Isopentenyl diphosphate -> all-trans-Heptaprenyl diphosphate + Diphosphate  (cytosol)
   Genes: 445973.7.peg.295
   MetaNetX MNXR69238

13. isopentenyl-diphosphateNAD(P)+ oxidoreductase (IPDPS2), EC 1.17.1.2
   1-hydroxy-2-methyl-2-(E)-butenyl 4-diphosphate + H+ + NADPH -> H2O + Isopentenyl diphosphate + NADP+  (cytosol)
   Genes: 445973.7.peg.1775
   MetaNetX MNXR57060

Genes: 445973.7.peg.199, 445973.7.peg.1775, 445973.7.peg.1446, 445973.7.191.peg, 445973.7.peg.295, 445973.7.peg.1448, 445973.7.peg.163, 445973.7.peg.162